One subsystem of Path2Models BMID000000140517, a genome-scale metabolic model of Polynucleobacter necessarius subsp. necessarius (strain STIR1): 2 reactions and 2 genes.
The model assigns no subsystems; reactions are grouped by the KEGG pathway of their KEGG reaction, so a group may be only a fragment of its pathway. Arrows are two-way because the pipeline did not curate directions.

1. UDP-glucose:NAD+ 6-oxidoreductase, EC 1.1.1.22
   H2O + UDP-D-glucose(2-) + 2 NAD(+) <-> 3 H(+) + 2 NADH(2-) + UDP-alpha-D-glucuronate(3-)  (intracellular)
   Genes: Pnec_1305

2. R07671, EC 2.7.1.69
   ascorbate + Protein N(pi)-phospho-L-histidine <-> Protein histidine + L-ascorbate-6-phosphate  (intracellular)
   Genes: Pnec_1658

Subsystem: Ascorbate and aldarate metabolism